Squalene and cholesterol synthesis in Staphylococcus epidermidis VCU127
Subsystem of AGORA2 Staphylococcus epidermidis VCU127, a genome-scale metabolic model of Staphylococcus epidermidis VCU127, version 2.01. It holds 7 reactions and 16 genes.

- Farnesyl diphosphate ⇌ alpha-Farnesene + Diphosphate in the cytosol. (2E,6E)-farnesyl-diphosphate diphosphate-lyase(alpha-farnesene-forming), encoded by aroC [WP_001831020.1] or SEVCU127_RS05430.
- 2 H+ + Hydroxymethylglutaryl-CoA + 2 NADH → CoA + (R)-mevalonate + 2 NAD+ in the cytosol. Hydroxymethylglutaryl CoA reductase (ir) (EC 1.1.1.88), encoded by SEVCU127_RS03975.
- ATP + (R)-mevalonate → (R)-5-phosphonatomevalonate(3-) + ADP + H+ in the cytosol. Mevalonate Kinase (ATP) Cytosol, encoded by (SEVCU127_RS04160 or WP_002489799.1) or (EQW00_RS04525 [WP_002485130.1] or SEVCU127_RS00330).
- (R)-5-phosphonatomevalonate(3-) + ATP → (R)-5-Diphosphomevalonate + ADP in the cytosol. Phosphomevalonate Kinase, Cytosol, encoded by WP_002489802.1 or SEVCU127_RS04170.
- (R)-5-Diphosphomevalonate + ATP → ADP + CO2 + Isopentenyl diphosphate + phosphate in the cytosol. Diphosphomevalonate Decarboxylase, Cytosol, encoded by (WP_002468727.1 or SEVCU127_RS04165) or WP_002468824.1.
- Isopentenyl diphosphate ⇌ Dimethylallyl diphosphate in the cytosol. Isopentenyl-Diphosphate D-Isomerase (EC 5.3.3.2), encoded by SEVCU127_RS01220 or SEVCU127_RS08845.
- CoA + H+ + Hydroxymethylglutaryl-CoA ⇌ Acetoacetyl-CoA + Acetyl-CoA + H2O in the cytosol. Hydroxymethylglutaryl CoA synthase (EC 2.3.3.10), encoded by WP_002484775.1 or SEVCU127_RS03970.